Inositol phosphate metabolism in Bacteroides finegoldii (metagenomic species pangenome msp_0022)
Subsystem of Gut microbiome atlas model msp_0022, a genome-scale metabolic model of Bacteroides finegoldii (metagenomic species pangenome msp_0022). It holds 6 reactions.
The model file names no subsystems; reactions are grouped by the subsystem or pathway that their identifiers have in BiGG, VMH, KEGG or MetaCyc, so a group may be only a fragment of its pathway.

1. myo-Inositol 4-phosphate phosphahydrolase (rxn00882), EC 3.1.3.25
   H2O + Inositol 4-phosphate → Phosphate + H+ + L-Inositol  (cytosol)

2. D-myo-Inositol 1,3,4,5-tetrakisphosphate 3-phosphohydrolase (rxn02461), EC 3.1.3.62
   H2O + Inositol 1,3,4,5-tetrakisphosphate → Phosphate + H+ + Ins(1,4,5)P3  (cytosol)

3. 1-Phosphatidyl-D-myo-inositol inositolphosphohydrolase (rxn06362), EC 3.1.4.3, 4.6.1.13
   H2O + 1-Phosphatidyl-myo-inositol → Inositol 1-phosphate + 1,2-Diacyl-sn-glycerol  (cytosol)

4. myo-Inositol 1-phosphate phosphahydrolase (rxn00881), EC 3.1.3.25
   H2O + Inositol 1-phosphate → Phosphate + H+ + L-Inositol  (cytosol)

5. ATP:1-Phosphatidyl-1D-myo-inositol 4-phosphotransferase (rxn06365), EC 2.7.1.67
   ATP + 1-Phosphatidyl-myo-inositol → ADP + Phosphatidylinositol 4-phosphate  (cytosol)

6. ATP:1-phosphatidyl-1D-myo-inositol-4-phosphate 5-phosphotransferase (rxn06389), EC 2.7.1.68
   ATP + Phosphatidylinositol 4-phosphate → ADP + Phosphatidylinositol-4,5-bisphosphate  (cytosol)